Drug metabolism - cytochrome P450 in Clostridioides difficile M68
Subsystem of 699037.5 (emmamglass/PATHGENN), a genome-scale metabolic model of Clostridioides difficile M68. It holds 3 reactions and 1 gene.
The model file names no subsystems; reactions are grouped by the subsystem or pathway that their identifiers have in BiGG, VMH, KEGG or MetaCyc, so a group may be only a fragment of its pathway.
Gene identifiers with a prefix, such as toc:Toce_0214, appear to be sequence matches in KEGG and can belong to other species.

- 2-Phenyl-1,3-propanediol monocarbamate + NAD <=> 3-Carbamoyl-2-phenylpropionaldehyde + NADH + H+ in the cytosol. 2-phenyl-1,3-propanediol monocarbamate:NAD+ oxidoreductase (EC 1.1.1.1), encoded by toc:Toce_0214.
- 4-Hydroxy-5-phenyltetrahydro-1,3-oxazin-2-one + NAD => 5-Phenyl-1,3-oxazinane-2,4-dione + NADH + H+ in the cytosol. 4-hydroxy-5-phenyltetrahydro-1,3-oxazin-2-one:NAD+ oxidoreductase (EC 1.1.1.1), encoded by toc:Toce_0214.
- Aldophosphamide + NADH + H+ <=> Alcophosphamide + NAD in the cytosol. alcophosphamide:NAD+ oxidoreductase (EC 1.1.1.1), encoded by toc:Toce_0214.